One subsystem of 230a_03182016 (cdanielmachado/kefir_paper), a genome-scale metabolic model of an organism or community that the file does not name: 19 reactions and 19 genes.
The model file names no subsystems; reactions are grouped by the subsystem or pathway that their identifiers have in BiGG, VMH, KEGG or MetaCyc, so a group may be only a fragment of its pathway.

1. Enolase, EC 4.2.1.11
   D-Glycerate 2-phosphate ⇌ H2O + Phosphoenolpyruvate  (cytosol)
   Genes: PROKKA_00908

2. Pyruvate kinase, EC 2.7.1.40
   ADP + H+ + Phosphoenolpyruvate → ATP + Pyruvate  (cytosol)
   Genes: PROKKA_00358

3. L-lactate dehydrogenase, EC 1.1.1.27
   L-Lactate + NAD+ ⇌ H+ + NADH + Pyruvate  (cytosol)
   Genes: PROKKA_01466

4. Pyruvate dehydrogenase, EC 1.2.1.51, 1.2.4.1, 1.8.1.4, 2.3.1.12
   CoA + NAD+ + Pyruvate → Acetyl-CoA + CO2 + NADH  (cytosol)
   Genes: PROKKA_00393 and PROKKA_00394 and PROKKA_00395 and PROKKA_00396

5. Fructose-bisphosphatase, EC 3.1.3.11
   D-Fructose 1,6-bisphosphate + H2O → D-Fructose 6-phosphate + Phosphate  (cytosol)
   Genes: PROKKA_01088

6. Fructose 6-phosphate aldolase, EC 4.1.2
   D-Fructose 6-phosphate ⇌ Dihydroxyacetone + Glyceraldehyde 3-phosphate  (cytosol)

7. Glyceraldehyde-3-phosphate dehydrogenase, EC 1.2.1.12, 1.2.1.59
   Glyceraldehyde 3-phosphate + NAD+ + Phosphate ⇌ 3-Phospho-D-glyceroyl phosphate + H+ + NADH  (cytosol)
   Genes: PROKKA_01109

8. Glyceraldehyde-3-phosphate dehydrogenase (NAD(P)+) (phosphorylating), EC 1.2.1.13, 1.2.1.59
   3-Phospho-D-glyceroyl phosphate + H+ + NADPH → Glyceraldehyde 3-phosphate + NADP+ + Phosphate  (cytosol)
   Genes: PROKKA_01109

9. Triose-phosphate isomerase, EC 5.3.1.1
   Dihydroxyacetone phosphate ⇌ Glyceraldehyde 3-phosphate  (cytosol)
   Genes: PROKKA_00909 or PROKKA_01057

10. Phosphoglycerate kinase, EC 2.7.2.3
   3-Phospho-D-glycerate + ATP ⇌ 3-Phospho-D-glyceroyl phosphate + ADP  (cytosol)
   Genes: PROKKA_01057

11. Glucose 6 phosphate isomerase, EC 5.3.1.9
   Beta D glucose 6 phosphate ⇌ D-Fructose 6-phosphate  (cytosol)
   Genes: PROKKA_01137

12. Glucose-6-phosphate isomerase, EC 5.3.1.9
   D-Glucose 6-phosphate ⇌ D-Fructose 6-phosphate  (cytosol)
   Genes: PROKKA_01137

13. Glucose-6-phosphateisomerase,glycosome
   Alpha-D-glucose 6 phosphate ⇌ D-Fructose 6-phosphate  (cytosol)
   Genes: PROKKA_01137

14. Glucose-1-phosphatase, EC 3.1.3.10
   D-Glucose 1-phosphate + H2O → D-Glucose + Phosphate  (cytosol)
   Genes: PROKKA_01088

15. Aldose 1-epimerase (glucose)
   D-Glucose (glc__bD_c) ⇌ D-Glucose (glc__D_c)  (cytosol)
   Genes: PROKKA_01280

16. GalMr_2
   Alpha D-glucose ⇌ D-Glucose  (cytosol)
   Genes: PROKKA_00992

17. Hexokinase (D-glucose:ATP), EC 2.7.1.1, 2.7.1.2
   ATP + D-Glucose → ADP + D-Glucose 6-phosphate + H+  (cytosol)
   Genes: PROKKA_00602

18. Glucose-6-phosphate phosphatase, EC 3.1.3.58, 3.1.3.9
   D-Glucose 6-phosphate + H2O → D-Glucose + Phosphate  (cytosol)
   Genes: PROKKA_00566

19. Phosphoglycerate mutase, EC 5.4.2.1, 5.4.2.11, 5.4.2.12
   D-Glycerate 2-phosphate ⇌ 3-Phospho-D-glycerate  (cytosol)
   Genes: PROKKA_00621 or PROKKA_00671 or PROKKA_00807

Genes: PROKKA_00908, PROKKA_01088, PROKKA_01137, PROKKA_00566, PROKKA_01280, PROKKA_01109, PROKKA_00992, PROKKA_00602, PROKKA_01466, PROKKA_00393, PROKKA_00394, PROKKA_00395, PROKKA_00396, PROKKA_01057, PROKKA_00621, PROKKA_00671, PROKKA_00807, PROKKA_00358, PROKKA_00909

Subsystem: Glycolysis / Gluconeogenesis